# Integrated stress response (ISR) signaling pathway - Paenibacillus polymyxa SQR-21
KEGG pathway ppq04156
Organism: Paenibacillus polymyxa SQR-21 (Prokaryotes > Bacteria > Bacilli > Paenibacillus)
Genes are placed on KEGG's reference pathway by orthology. The organism may not use every step.
Class: Cellular Processes > Cell growth and death

## Genes
htpG (PPSQR21_003230): chaperone protein HtpG [K04079]
PPSQR21_017240: heat shock protein hsp90 [K04079]
PPSQR21_001530: tRNA-Met [K14230]
PPSQR21_003550: tRNA-Asn [K14230]
PPSQR21_003590: tRNA-Val [K14230]
PPSQR21_004690: tRNA-Val [K14230]
PPSQR21_033210: tRNA-Ile [K14230]
PPSQR21_038830: tRNA-Lys [K14230]
PPSQR21_042530: tRNA-His [K14230]
dnaK (PPSQR21_034310): molecular chaperone DnaK [K04043]
groL (PPSQR21_012500): molecular chaperone GroEL [K04077; EC 5.6.1.7]
